Pentose phosphate pathway in Escherichia coli str. K-12 substr. MG1655
Subsystem of ecoli_core_20250515_8518 (LMSE/kinGEMs), a genome-scale metabolic model of Escherichia coli str. K-12 substr. MG1655. It holds 8 reactions and 11 genes.
The model file names no subsystems; reactions are grouped by the subsystem or pathway that their identifiers have in BiGG, VMH, KEGG or MetaCyc, so a group may be only a fragment of its pathway.

- Alpha-D-Ribose 5-phosphate => D-Ribulose 5-phosphate in the cytosol. Ribose-5-phosphate isomerase (EC 5.3.1.6), encoded by rpiA or rpiB.
- D-Ribulose 5-phosphate => D-Xylulose 5-phosphate in the cytosol. Ribulose 5-phosphate 3-epimerase (EC 5.1.3.1), encoded by rpe or sgcE.
- Alpha-D-Ribose 5-phosphate + D-Xylulose 5-phosphate => Glyceraldehyde 3-phosphate + Sedoheptulose 7-phosphate in the cytosol. Transketolase (EC 2.2.1.1), encoded by tktA or tktB.
- Glyceraldehyde 3-phosphate + Sedoheptulose 7-phosphate => D-Erythrose 4-phosphate + D-Fructose 6-phosphate in the cytosol. Transaldolase (EC 2.2.1.2), encoded by talA or talB.
- D-Erythrose 4-phosphate + D-Xylulose 5-phosphate => D-Fructose 6-phosphate + Glyceraldehyde 3-phosphate in the cytosol. Transketolase (EC 2.2.1.1), encoded by tktA or tktB.
- D-Glucose 6-phosphate + Nicotinamide adenine dinucleotide phosphate => 6-phospho-D-glucono-1,5-lactone + H+ + Nicotinamide adenine dinucleotide phosphate - reduced in the cytosol. Glucose 6-phosphate dehydrogenase (EC 1.1.1.363, 1.1.1.49), encoded by zwf.
- 6-phospho-D-glucono-1,5-lactone + H2O => 6-Phospho-D-gluconate + H+ in the cytosol. 6-phosphogluconolactonase (EC 3.1.1.31), encoded by pgl.
- 6-Phospho-D-gluconate + Nicotinamide adenine dinucleotide phosphate => CO2 + Nicotinamide adenine dinucleotide phosphate - reduced + D-Ribulose 5-phosphate in the cytosol. Phosphogluconate dehydrogenase (EC 1.1.1.44, 1.1.1.351), encoded by gnd.

Genes: pgl, rpe, sgcE, rpiA, rpiB, talA, talB, tktA, tktB, zwf, gnd